# Cardiolipin Biosynthesis CL(18:2(9Z,12Z)/18:2(9Z,12Z)/18:2(9Z,12Z)/20:4(5Z,8Z,11Z,14Z)) (SMP0099719, PW100742)

Organism: Drosophila melanogaster
Category: Metabolic

## Description
Cardiolipin (CL) is an important component of the inner mitochondrial membrane where it constitutes about 20% of the total lipid composition. It is essential for the optimal function of numerous enzymes that are involved in mitochondrial energy metabolism (Wikipedia). Cardiolipin biosynthesis occurs mainly in the mitochondria, but there also exists an alternative synthesis route for CDP-diacylglycerol that takes place in the endoplasmic reticulum. This second route may supplement this pathway. All membrane-localized enzymes are coloured dark green in the image. First, dihydroxyacetone phosphate (or glycerone phosphate) from glycolysis is used by the cytosolic enzyme glycerol-3-phosphate dehydrogenase [NAD(+)] to synthesize sn-glycerol 3-phosphate. Second, the mitochondrial outer membrane enzyme glycerol-3-phosphate acyltransferase esterifies an acyl-group to the sn-1 position of sn-glycerol 3-phosphate to form 1-acyl-sn-glycerol 3-phosphate (lysophosphatidic acid or LPA). Third, the enzyme 1-acyl-sn-glycerol-3-phosphate acyltransferase converts LPA into phosphatidic acid (PA or 1,2-diacyl-sn-glycerol 3-phosphate) by esterifying an acyl-group to the sn-2 position of the glycerol backbone. PA is then transferred to the inner mitochondrial membrane to continue cardiolipin synthesis. Fourth, magnesium-dependent phosphatidate cytidylyltransferase catalyzes the conversion of PA into CDP-diacylglycerol. Fifth, CDP-diacylglycerol--glycerol-3-phosphate 3-phosphatidyltransferase synthesizes phosphatidylglycerophosphate (PGP). Sixth, phosphatidylglycerophosphatase and protein-tyrosine phosphatase dephosphorylates PGP to form phosphatidylglycerol (PG). Last, cardiolipin synthase catalyzes the synthesis of cardiolipin by transferring a phosphatidyl group from a second CDP-diacylglycerol to PG. It requires a divalent metal cation cofactor.

## Steps
1. NADH + Dihydroxyacetone phosphate + Hydrogen Ion => NAD + Glycerol 3-phosphate; enzyme: Glycerol-3-phosphate dehydrogenase [NAD(+)], cytoplasmic (Gpdh)
2. Linoleoyl-CoA + Glycerol 3-phosphate => Coenzyme A + LPA(18:2(9Z,12Z)/0:0); enzyme: BcDNA.GH07066 (mino)
3. Linoleoyl-CoA + LPA(18:2(9Z,12Z)/0:0) => Coenzyme A + PA(18:2(9Z,12Z)/18:2(9Z,12Z)); enzyme: 1-acyl-sn-glycerol-3-phosphate acyltransferase (Agpat1)
4. Transport: PA(18:2(9Z,12Z)/18:2(9Z,12Z)) [Mitochondrial Outer Membrane] => PA(18:2(9Z,12Z)/18:2(9Z,12Z)) [Mitochondrial Inner Membrane]
5. Cytidine triphosphate + PA(18:2(9Z,12Z)/18:2(9Z,12Z)) => CDP-DG(18:2(9Z,12Z)/18:2(9Z,12Z)) + Pyrophosphate; enzyme: Phosphatidate cytidylyltransferase (CdsA-RA); EC 2.7.7.41
6. CDP-DG(18:2(9Z,12Z)/18:2(9Z,12Z)) + Glycerol 3-phosphate => Cytidine monophosphate + PGP(18:2(9Z,12Z)/18:2(9Z,12Z)); enzyme: CDP-diacylglycerol--glycerol-3-phosphate 3-phosphatidyltransferase (PL D); EC 2.7.8.5
7. Water + PGP(18:2(9Z,12Z)/18:2(9Z,12Z)) => Phosphate + PG(18:2(9Z,12Z)/18:2(9Z,12Z)); enzyme: Phosphatidylglycerophosphatase and protein-tyrosine phosphatase 1 (PTPMT1)
8. CDP-DG(18:2(9Z,12Z)/20:4(5Z,8Z,11Z,14Z)) + PG(18:2(9Z,12Z)/18:2(9Z,12Z)) => Cytidine monophosphate + CL(18:2(9Z,12Z)/18:2(9Z,12Z)/18:2(9Z,12Z)/20:4(5Z,8Z,11Z,14Z)); enzyme: Probable cardiolipin synthase (CMP-forming) (CLS)

## Linked pathways
Glycolysis via Dihydroxyacetone phosphate

## Proteins
Phosphatidate cytidylyltransferase (CdsA-RA, B6IDT4); BcDNA.GH07066 (mino, Q9Y137); 1-acyl-sn-glycerol-3-phosphate acyltransferase (Agpat1, Q9VYJ4); Glycerol-3-phosphate dehydrogenase [NAD(+)], cytoplasmic (Gpdh, Q9VML0); CDP-diacylglycerol--glycerol-3-phosphate 3-phosphatidyltransferase (PL D, Q9VE36); Phosphatidylglycerophosphatase and protein-tyrosine phosphatase 1 (PTPMT1, Q9VCI6); Probable cardiolipin synthase (CMP-forming) (CLS, Q9VBN4)

## Metabolites
CDP-DG(18:2(9Z,12Z)/18:2(9Z,12Z)); CDP-DG(18:2(9Z,12Z)/20:4(5Z,8Z,11Z,14Z)); CL(18:2(9Z,12Z)/18:2(9Z,12Z)/18:2(9Z,12Z)/20:4(5Z,8Z,11Z,14Z)); Coenzyme A; Cytidine monophosphate; Cytidine triphosphate; Dihydroxyacetone phosphate; Glycerol 3-phosphate; Hydrogen Ion; LPA(18:2(9Z,12Z)/0:0); Linoleoyl-CoA; NAD; NADH; PA(18:2(9Z,12Z)/18:2(9Z,12Z)); PG(18:2(9Z,12Z)/18:2(9Z,12Z)); PGP(18:2(9Z,12Z)/18:2(9Z,12Z)); Phosphate; Pyrophosphate; Water